997890.6 (emmamglass/PATHGENN): Exchange and demand reactions
Organism: Bacteroides uniformis CL03T12C37
43 reactions.

Boundary reactions, extracellular, both ways: Ca2+; Na+; L-Lysine; L-Methionine; BIOT; Thyminose; Pyridoxol; HYXN; L-Histidine; Nicotinamide; Riboflavin; L-Isoleucine; Cl-; L-Cysteine; L-Tyrosine; L-Proline; Mg; K+; L-Arginine; Folate; L-Leucine; PAN; L-Valine; L-Tryptophan; Co2+; Mn2+; Fe2+; Phosphate; L-Alanine; L-Asparagine; L-Aspartate; L-Glutamine; L-Glutamate; Glycine; L-Phenylalanine; L-Serine; L-Threonine; D-Glucose.

Boundary reactions, cytosol, leaves the system: Biomass.

Boundary reactions, cytosol, both ways: H2CO3; 2-Oxoglutarate; Oxalosuccinate; N2.